coenzyme M biosynthesis II in an organism or community that the file does not name
Subsystem of VYCS01-draft (chinnyy/Gapseq_sponge_MAGs), a genome-scale metabolic model of an organism or community that the file does not name. It holds 7 reactions and 2 genes.

reaction | equation | compartment | EC | gene rule | PMID
rxn00260_c0: L-Aspartate:2-oxoglutarate aminotransferase | 2-Oxoglutarate + L-Aspartate <=> L-Glutamate + Oxaloacetate | cytosol | 2.6.1.1 | contig_1_527768_526629 or contig_1_304857_303691 | -
rxn00493_c0: L-Phenylalanine:2-oxoglutarate aminotransferase | 2-Oxoglutarate + L-Phenylalanine <=> L-Glutamate + Phenylpyruvate | cytosol | 2.6.1.1 | contig_1_527768_526629 or contig_1_304857_303691 | -
rxn00527_c0: L-Tyrosine:2-oxoglutarate aminotransferase | 2-Oxoglutarate + L-Tyrosine <=> L-Glutamate + p-hydroxyphenylpyruvate | cytosol | 2.6.1.1 | contig_1_527768_526629 or contig_1_304857_303691 | -
rxn00647_c0: L-Cysteine:2-oxoglutarate aminotransferase | 2-Oxoglutarate + L-Cysteine <=> L-Glutamate + Mercaptopyruvate | cytosol | 2.6.1.1 | contig_1_527768_526629 or contig_1_304857_303691 | -
rxn01757_c0: L-Cysteate:2-oxoglutarate aminotransferase | 2-Oxoglutarate + L-Cysteate <=> L-Glutamate + 3-Sulfopyruvate | cytosol | 2.6.1.1 | contig_1_527768_526629 or contig_1_304857_303691 | -
rxn01906_c0: 3-Sulfino-L-alanine:2-oxoglutarate aminotransferase | 2-Oxoglutarate + 3-Sulfinoalanine <=> L-Glutamate + 3-Sulfinopyruvate | cytosol | 2.6.1.1 | contig_1_527768_526629 or contig_1_304857_303691 | -
rxn15507_c0: L-erythro-4-Hydroxyglutamate:2-oxoglutarate aminotransferase | 2-Oxoglutarate + (2S,4R)-2-amino-4-hydroxypentanedioate <=> L-Glutamate + (2R)-2-hydroxy-4-oxopentanedioate | cytosol | 2.6.1.1 | contig_1_527768_526629 or contig_1_304857_303691 | -

Genes: contig_1_527768_526629, contig_1_304857_303691